One subsystem of KBase model GCF_000166415.1, a genome-scale metabolic model of Halanaerobium hydrogeniformans: 6 reactions and 10 genes.
The model file names no subsystems; reactions are grouped by the subsystem or pathway that their identifiers have in BiGG, VMH, KEGG or MetaCyc, so a group may be only a fragment of its pathway.

1. 5,10-Methylenetetrahydromethanopterin:coenzyme-F420 oxidoreductase, EC 1.12.98.2, 1.5.98.1, 1.5.99.9
   H+ + Coenzyme F420 + 5,10-Methylenetetrahydromethanopterin <-> Reduced coenzyme F420 + 5,10-Methenyltetrahydromethanopterin  (cytosol)
   Genes: HALSA_RS04775

2. 5,10-Methenyltetrahydromethanopterin 10-hydrolase (decyclizing), EC 3.5.4.27
   H2O + 5,10-Methenyltetrahydromethanopterin <-> H+ + 5-Formyl-H4MPT  (cytosol)
   Genes: HALSA_RS04810

3. Formylmethanofuran:5,6,7,8-tetrahydromethanopterin 5-formyltransferase, EC 2.3.1.101
   Methanofuran + 5-Formyl-H4MPT -> H+ + Formylmethanofuran + H4MPT  (cytosol)
   Genes: HALSA_RS04800

4. ATP:D-fructose-6-phosphate 1-phosphotransferase, EC 2.7.1.11
   ATP + D-fructose-6-phosphate <-> ADP + H+ + D-fructose-1,6-bisphosphate  (cytosol)
   Genes: HALSA_RS09260 and HALSA_RS01580

5. D-Fructose-1,6-bisphosphate 1-phosphohydrolase, EC 3.1.3.11
   H2O + D-fructose-1,6-bisphosphate -> Phosphate + D-fructose-6-phosphate  (cytosol)
   Genes: HALSA_RS05900

6. D-fructose-1,6-bisphosphate D-glyceraldehyde-3-phosphate-lyase (glycerone-phosphate-forming), EC 4.1.2.13
   D-fructose-1,6-bisphosphate <-> Glycerone-phosphate + Glyceraldehyde3-phosphate  (cytosol)
   Genes: (HALSA_RS01965 and HALSA_RS03440) or (HALSA_RS01585 and HALSA_RS01605)

Subsystem: Methane metabolism